One subsystem of KBase model GCF_000007005.1, a genome-scale metabolic model of Saccharolobus solfataricus P2: 14 reactions and 11 genes.
The model file names no subsystems; reactions are grouped by the subsystem or pathway that their identifiers have in BiGG, VMH, KEGG or MetaCyc, so a group may be only a fragment of its pathway.

- L-Glutamate5-semialdehyde => H2O + H+ + 1-Pyrroline-5-carboxylate in the cytosol. L-glutamate 5-semialdehyde dehydratase (spontaneous), no gene assigned.
- NADP + L-Proline <=> NADPH + 2 H+ + 1-Pyrroline-5-carboxylate in the cytosol. L-Proline:NADP+ 5-oxidoreductase (EC 1.5.1.2), encoded by proC.
- NAD + L-Proline <=> NADH + 2 H+ + 1-Pyrroline-5-carboxylate in the cytosol. L-Proline:NAD+ 5-oxidoreductase (EC 1.5.1.2), encoded by proC.
- H2O + L-Arginine => NH3 + Citrulline in the cytosol. L-Arginine iminohydrolase (EC 3.5.3.6), encoded by SSO_RS05655.
- 2-Oxoglutarate + N-Acetylornithine <=> L-Glutamate + 2-Acetamido-5-oxopentanoate in the cytosol. N2-Acetyl-L-ornithine:2-oxoglutarate aminotransferase (EC 2.6.1.11), encoded by lysJ.
- L-Glutamate + N-Acetylornithine => Ornithine + N-Acetyl-L-glutamate in the cytosol. N2-Acetyl-L-ornithine:L-glutamate N-acetyltransferase (EC 2.3.1.35), no gene assigned.
- Ornithine => NH3 + L-Proline in the cytosol. L-ornithine ammonia-lyase (cyclizing; L-proline-forming) (EC 4.3.1.12), encoded by SSO_RS01875 and SSO_RS15690.
- H2O + N-Acetylornithine <=> Acetate + Ornithine in the cytosol. N2-Acetyl-L-ornithine amidohydrolase (EC 3.5.1.14, 3.5.1.16), encoded by SSO_RS05000.
- Ornithine + Carbamoylphosphate => Phosphate + H+ + Citrulline in the cytosol. Carbamoyl-phosphate:L-ornithine carbamoyltransferase (EC 2.1.3.3), encoded by argF.
- Ornithine + H+ => CO2 + Putrescine in the cytosol. L-ornithine carboxy-lyase (putrescine-forming) (EC 4.1.1.17), no gene assigned.
- ATP + N-Acetyl-L-glutamate <=> ADP + n-acetylglutamyl-phosphate in the cytosol. ATP:N-acetyl-L-glutamate 5-phosphotransferase (EC 2.7.2.8), encoded by SSO_RS00760.
- NADPH + H+ + n-acetylglutamyl-phosphate => NADP + Phosphate + 2-Acetamido-5-oxopentanoate in the cytosol. N-acetyl-L-glutamate-5-semialdehyde:NADP+ 5-oxidoreductase (phosphrylating) (EC 1.2.1.38), encoded by argC.
- H2O + 4-Guanidinobutanamide => NH3 + 4-Guanidinobutanoate in the cytosol. 4-Guanidinobutanamide amidohydrolase (EC 3.5.1.4), encoded by SSO_RS02105.
- H2O + Agmatine => Urea + Putrescine in the cytosol. Agmatine amidinohydrolase (EC 3.5.3.11), encoded by speB.

Genes: SSO_RS05655, SSO_RS01875, SSO_RS15690, lysJ, SSO_RS02105, SSO_RS00760, proC, SSO_RS05000, speB, argC, argF

Subsystem: Arginine and proline metabolism